Transport, extracellular in Staphylococcus aureus M0770 (part 2 of 2)
Subsystem of AGORA2 Staphylococcus aureus M0770, a genome-scale metabolic model of Staphylococcus aureus M0770, version 2.01. It holds 190 reactions and 155 genes.

- ATP [cytosol] + Glycylphenylalanine [extracellular space] + H2O [cytosol] → ADP [cytosol] + Glycylphenylalanine [cytosol] + H+ [cytosol] + phosphate [cytosol]. Glycyl-L-phenylalanine transport via ABC system, encoded by (U3E_RS14165 or U3E_RS14380 or U3E_RS14400 or U3E_RS14185) or (U3E_RS14195 or U3E_RS14370 or U3E_RS14155 or U3E_RS14410) or (U3E_RS14180 or U3E_RS14375 or U3E_RS14395 or U3E_RS14160) or U3E_RS08150 or (U3E_RS14175 or U3E_RS14170 or U3E_RS14385 or U3E_RS14390 or U3E_RS10485).
- ATP [cytosol] + Glycylproline [extracellular space] + H2O [cytosol] → ADP [cytosol] + Glycylproline [cytosol] + H+ [cytosol] + phosphate [cytosol]. Glycyl-L-proline transport via ABC system, encoded by (U3E_RS14380 or U3E_RS14165 or U3E_RS14185 or U3E_RS14400) or (U3E_RS14195 or U3E_RS14155 or U3E_RS14370 or U3E_RS14410) or (U3E_RS14395 or U3E_RS14180 or U3E_RS14375 or U3E_RS14160) or U3E_RS08150 or (U3E_RS14390 or U3E_RS10485 or U3E_RS14170 or U3E_RS14175 or U3E_RS14385).
- ATP [cytosol] + Glycyl-L-tyrosine [extracellular space] + H2O [cytosol] → ADP [cytosol] + Glycyl-L-tyrosine [cytosol] + H+ [cytosol] + phosphate [cytosol]. Glycyl-L-tyrosine transport via ABC system, encoded by (U3E_RS14380 or U3E_RS14165 or U3E_RS14400 or U3E_RS14185) or (U3E_RS14370 or U3E_RS14155 or U3E_RS14195 or U3E_RS14410) or (U3E_RS14395 or U3E_RS14375 or U3E_RS14180 or U3E_RS14160) or U3E_RS08150 or (U3E_RS14390 or U3E_RS10485 or U3E_RS14175 or U3E_RS14170 or U3E_RS14385).
- Glycine [extracellular space] + H+ [extracellular space] ⇌ Glycine [cytosol] + H+ [cytosol]. Glycine Reversible Transport via Proton Symport, encoded by 1158696.3.36_7.peg or 1158696.3.749_7.peg.
- H2O [extracellular space] ⇌ H2O [cytosol]. H2O Transport via Diffusion, no gene assigned.
- Hydrogen sulfide [extracellular space] ⇌ Hydrogen sulfide [cytosol]. h2s transport (diffusion), no gene assigned.
- ATP [cytosol] + H2O [cytosol] + Protoheme [extracellular space] → ADP [cytosol] + H+ [cytosol] + Protoheme [cytosol] + phosphate [cytosol]. Heme transport via ABC system (EC 3.6.3.41), encoded by (U3E_RS09885 or U3E_RS06750 or U3E_RS14615) and U3E_RS06745 and U3E_RS06740.
- ATP [cytosol] + H2O [cytosol] + Hg2+ [cytosol] → ADP [cytosol] + H+ [cytosol] + Hg2+ [extracellular space] + phosphate [cytosol]. Mercury (Hg+2) ABC transporter, encoded by U3E_RS08590.
- L-histidine [cytosol] ⇌ L-histidine [extracellular space]. Transport of L-Histidine by Y+ Transporter, encoded by 1158696.3.628_16.peg.
- H+ [extracellular space] + L-isoleucine [extracellular space] ⇌ H+ [cytosol] + L-isoleucine [cytosol]. L-isoleucine reversible transport via proton symport, encoded by U3E_RS16530 or U3E_RS10235 or U3E_RS10975.
- L-isoleucine [extracellular space] + Sodium [extracellular space] → L-isoleucine [cytosol] + Sodium [cytosol]. Transport of L-Isoleucine  via Sodium Symport, encoded by 1158696.3.2430_27.peg.
- H+ [extracellular space] + Inosine [extracellular space] ⇌ H+ [cytosol] + Inosine [cytosol]. Inosine Transport in via Proton Symport, Reversible, encoded by U3E_RS11965.
- Lactose [extracellular space] + Phosphoenolpyruvate [cytosol] → Lactose 6-phosphate [cytosol] + Pyruvate [cytosol]. Lactose transport via PEP:Pyr PTS (EC 2.8.3.1), encoded by U3E_RS06815 or U3E_RS06820 or U3E_RS06815.
- H+ [extracellular space] + L-leucine [extracellular space] ⇌ H+ [cytosol] + L-leucine [cytosol]. L-leucine reversible transport via proton symport, encoded by U3E_RS10975 or U3E_RS10235 or U3E_RS16530.
- L-leucine [extracellular space] + Sodium [extracellular space] → L-leucine [cytosol] + Sodium [cytosol]. Transport of L-Leucine via Sodium Symport, encoded by 1158696.3.2430_27.peg.
- H+ [extracellular space] + L-lysine [cytosol] → H+ [cytosol] + L-lysine [extracellular space]. L-lysine transport out via proton antiport (cytoplasm to extracellular), encoded by U3E_RS13355.
- H+ [extracellular space] + L-lactate [extracellular space] ⇌ H+ [cytosol] + L-lactate [cytosol]. L-Lactate Reversible Transport via Proton Symport, encoded by U3E_RS07660 or U3E_RS09860.
- L-malate [extracellular space] + Sodium [extracellular space] ⇌ L-malate [cytosol] + Sodium [cytosol]. na1[c]/malate symporter, encoded by U3E_RS09270.
- H+ [extracellular space] + L-malate [extracellular space] ⇌ H+ [cytosol] + L-malate [cytosol]. L-malate reversible transport via proton symport, encoded by U3E_RS09270.
- ATP [cytosol] + H2O [cytosol] + Maltohexaose [extracellular space] → ADP [cytosol] + H+ [cytosol] + Maltohexaose [cytosol] + phosphate [cytosol]. maltohexaose transport via ABC system, encoded by U3E_RS10380 or U3E_RS10385 or U3E_RS10370 or U3E_RS10375.
- ATP [cytosol] + H2O [cytosol] + maltotriose [extracellular space] → ADP [cytosol] + H+ [cytosol] + maltotriose [cytosol] + phosphate [cytosol]. Maltotriose transport via ABC system (EC 3.6.3), encoded by U3E_RS10380 and U3E_RS10375 and U3E_RS10370 and U3E_RS10385.
- ATP [cytosol] + H2O [cytosol] + Maltose [extracellular space] → ADP [cytosol] + H+ [cytosol] + Maltose [cytosol] + phosphate [cytosol]. maltose transport via ABC system (EC 3.6.3.19), encoded by U3E_RS10370 or U3E_RS10370 or (U3E_RS10385 and U3E_RS10375 and U3E_RS10380).
- Maltose [extracellular space] + Phosphoenolpyruvate [cytosol] → Maltose 6-phosphate [cytosol] + Pyruvate [cytosol]. maltose transport via PEP:Pyr PTS, encoded by U3E_RS10510 and U3E_RS14840 and U3E_RS10510 and unknown gene.
- D-Mannose 6-phosphate [extracellular space] + 2 phosphate [cytosol] → D-Mannose 6-phosphate [cytosol] + 2 phosphate [extracellular space]. Mannose-6-phosphate transport via phosphate antiport, encoded by U3E_RS10410.
- ATP [cytosol] + H2O [cytosol] + D-Mannose [extracellular space] → ADP [cytosol] + H+ [cytosol] + D-Mannose [cytosol] + phosphate [cytosol]. mannose transport via ABC transporter, no gene assigned.
- D-Mannose [extracellular space] + Phosphoenolpyruvate [cytosol] → D-Mannose 6-phosphate [cytosol] + Pyruvate [cytosol]. D-mannose transport via PEP:Pyr PTS, encoded by U3E_RS14840 and U3E_RS09010 and U3E_RS09010 and unknown gene and U3E_RS09010.
- ATP [cytosol] + H2O [cytosol] + L-methionyl-L-alanine [extracellular space] → ADP [cytosol] + H+ [cytosol] + L-methionyl-L-alanine [cytosol] + phosphate [cytosol]. L-methionyl-L-alanine transport via ABC system, encoded by (U3E_RS14400 or U3E_RS14185 or U3E_RS14165 or U3E_RS14380) or (U3E_RS14410 or U3E_RS14195 or U3E_RS14370 or U3E_RS14155) or (U3E_RS14160 or U3E_RS14395 or U3E_RS14375 or U3E_RS14180) or U3E_RS08150 or (U3E_RS14390 or U3E_RS10485 or U3E_RS14170 or U3E_RS14175 or U3E_RS14385).
- ATP [cytosol] + H2O [cytosol] + D-Methionine [extracellular space] → ADP [cytosol] + H+ [cytosol] + D-Methionine [cytosol] + phosphate [cytosol]. D-methionine transport via ABC system, encoded by (U3E_RS13425 or U3E_RS11605) and unknown gene and (U3E_RS11600 or U3E_RS13420).
- ATP [cytosol] + H2O [cytosol] + L-Methionine Sulfoxide [extracellular space] → ADP [cytosol] + H+ [cytosol] + L-Methionine Sulfoxide [cytosol] + phosphate [cytosol]. L-methionine S-oxide transport via ABC system, encoded by (U3E_RS13425 or U3E_RS11605) and unknown gene and (U3E_RS13420 or U3E_RS11600).
- ATP [cytosol] + H2O [cytosol] + L-methionine-R-sulfoxide [extracellular space] → ADP [cytosol] + H+ [cytosol] + L-methionine-R-sulfoxide [cytosol] + phosphate [cytosol]. L-methionine R-oxide transport via ABC system, encoded by unknown gene and (U3E_RS13425 or U3E_RS11605) and (U3E_RS13420 or U3E_RS11600).
- ATP [cytosol] + H2O [cytosol] + L-methionine [extracellular space] → ADP [cytosol] + H+ [cytosol] + L-methionine [cytosol] + phosphate [cytosol]. L-methionine transport via ABC system, encoded by 1158696.3.1452_23.peg or 1158696.3.1801_23.peg or 1158696.3.990_28.peg or 1158696.3.992_26.peg.
- H+ [extracellular space] + L-methionine [extracellular space] ⇌ H+ [cytosol] + L-methionine [cytosol]. L-methionine reversible transport via proton symport, encoded by 1158696.3.638.peg.
- Menaquinone 8 [cytosol] ⇌ Menaquinone 8 [extracellular space]. Menaquinone Secretion/ Uptake (Menaquinone 8), no gene assigned.
- D-Mannitol [extracellular space] + Phosphoenolpyruvate [cytosol] → D-Mannitol 1-phosphate [cytosol] + Pyruvate [cytosol]. mannitol transport via PEP:Pyr PTS, encoded by U3E_RS06625 and U3E_RS14840 and U3E_RS06615 and U3E_RS06615 and unknown gene.
- ATP [cytosol] + H2O [cytosol] + Mn2+ [extracellular space] → ADP [cytosol] + H+ [cytosol] + Mn2+ [cytosol] + phosphate [cytosol]. manganese transport via ABC system (EC 3.6.3.35), encoded by U3E_RS12515 and U3E_RS12505 and unknown gene and U3E_RS12510.
- H+ [extracellular space] + Mn2+ [extracellular space] → H+ [cytosol] + Mn2+ [cytosol]. manganese transport in via proton symport, encoded by U3E_RS14945.
- Menaquinone 7 [cytosol] → Menaquinone 7 [extracellular space]. Menaquinone 7 secretion, no gene assigned.
- H+ [cytosol] + Nicotinate [cytosol] ⇌ H+ [extracellular space] + Nicotinate [extracellular space]. Nicotinic acid transport by proton symport reversible, no gene assigned.
- H+ [extracellular space] + Sodium [cytosol] → H+ [cytosol] + Sodium [extracellular space]. sodium transport out via proton antiport, encoded by (U3E_RS14480 or U3E_RS08015 or U3E_RS12495) or (U3E_RS07330 and (U3E_RS08015 or U3E_RS14480 or U3E_RS12495)).
- H+ [cytosol] + Nicotinamide [cytosol] ⇌ H+ [extracellular space] + Nicotinamide [extracellular space]. Nicotinamide transport by proton symport reversible, no gene assigned.
- Ammonium [extracellular space] ⇌ Ammonium [cytosol]. Transport of Ammonium ion (EC 3.2.1.18), no gene assigned.
- ATP [cytosol] + H2O [cytosol] + nickel [extracellular space] → ADP [cytosol] + H+ [cytosol] + nickel [cytosol] + phosphate [cytosol]. nickel transport via ABC system (EC 3.6.3.24), encoded by U3E_RS09285.
- H+ [extracellular space] + Nitrate [extracellular space] → H+ [cytosol] + Nitrate [cytosol]. nitrate transport in via proton symport, encoded by U3E_RS07760.
- Nitrite [cytosol] + Nitrate [extracellular space] → Nitrite [extracellular space] + Nitrate [cytosol]. nitrate transport in via nitrite antiport, encoded by 1158696.3.700_15.peg.
- O2 [extracellular space] → O2 [cytosol]. O2 transport in via diffusion, no gene assigned.
- ATP [cytosol] + H2O [cytosol] + Lead [cytosol] → ADP [cytosol] + H+ [cytosol] + Lead [extracellular space] + phosphate [cytosol]. Lead (Pb+2) ABC transporter, encoded by U3E_RS08590.
- Pimelate [extracellular space] ⇌ Pimelate [cytosol]. pimelate transport via diffusion, reversible, no gene assigned.
- ATP [cytosol] + H2O [cytosol] + phosphate [extracellular space] → ADP [cytosol] + H+ [cytosol] + 2 phosphate [cytosol]. phosphate transport via ABC system (EC 3.6.3.27), encoded by U3E_RS16440 and U3E_RS16435 and U3E_RS16430 and U3E_RS16425.
- H+ [extracellular space] + phosphate [extracellular space] → H+ [cytosol] + phosphate [cytosol]. PIt6b irreversible, encoded by U3E_RS12670.
- 3 Sodium [extracellular space] + phosphate [extracellular space] → 3 Sodium [cytosol] + phosphate [cytosol]. PIt7ir, encoded by U3E_RS09835.
- Sodium [extracellular space] + (R)-Pantothenate [extracellular space] → Sodium [cytosol] + (R)-Pantothenate [cytosol]. Pantothenate sodium symporter, encoded by 1158696.3.237_1.peg.
- H+ [cytosol] + Diphosphate [cytosol] → H+ [extracellular space] + Diphosphate [extracellular space]. Diphosphate export via proton symport, encoded by U3E_RS12670.
- L-proline [extracellular space] ⇌ L-proline [cytosol]. Transport of Proline via Pat4, encoded by U3E_RS12225.
- H+ [extracellular space] + L-proline [extracellular space] → H+ [cytosol] + L-proline [cytosol]. L proline transport in via proton symport, encoded by U3E_RS12225.
- Sodium [extracellular space] + L-proline [extracellular space] → Sodium [cytosol] + L-proline [cytosol]. Na+/Proline-L Symporter, encoded by U3E_RS05490.
- ATP [cytosol] + H2O [cytosol] + Putrescine [extracellular space] → ADP [cytosol] + H+ [cytosol] + phosphate [cytosol] + Putrescine [cytosol]. Putrescine-ABC transport (EC 3.6.3.31), encoded by U3E_RS14925 and unknown gene and U3E_RS14915 and U3E_RS14920 and unknown genes and U3E_RS14930.
- H+ [extracellular space] + Riboflavin [extracellular space] ⇌ H+ [cytosol] + Riboflavin [cytosol]. riboflavin transport in via proton symport reversible, encoded by U3E_RS16895.
- Phosphoenolpyruvate [cytosol] + Salicin [extracellular space] → Pyruvate [cytosol] + Salicin 6-phosphate [cytosol]. salicin transport via PEP:Pyr PTS, encoded by unknown genes and U3E_RS14840 and unknown gene.
- Phosphoenolpyruvate [cytosol] + D-glucitol [extracellular space] → Pyruvate [cytosol] + D-Sorbitol 6-phosphate [cytosol]. D sorbitol transport via PEPPyr PTS, encoded by unknown genes and U3E_RS14840 and unknown genes.
- H+ [extracellular space] + L-serine [extracellular space] ⇌ H+ [cytosol] + L-serine [cytosol]. L-serine reversible transport via proton symport, encoded by U3E_RS08010 or U3E_RS04305.
- ATP [cytosol] + H2O [cytosol] + Siroheme [extracellular space] → ADP [cytosol] + H+ [cytosol] + phosphate [cytosol] + Siroheme [cytosol]. Siroheme transport via ABC system, no gene assigned.
- H+ [extracellular space] + sulfate [extracellular space] ⇌ H+ [cytosol] + sulfate [cytosol]. sulfate transport in via proton symport, no gene assigned.
- ATP [cytosol] + H2O [cytosol] + Spermidine [extracellular space] → ADP [cytosol] + H+ [cytosol] + phosphate [cytosol] + Spermidine [cytosol]. spermidine transport via ABC system (EC 3.6.3.31), encoded by unknown gene and U3E_RS14925 and U3E_RS14915 and U3E_RS14920 and unknown genes and U3E_RS14930.
- H+ [extracellular space] + Succinate [extracellular space] ⇌ H+ [cytosol] + Succinate [cytosol]. succinate transport via proton symport, no gene assigned.
- Phosphoenolpyruvate [cytosol] + Sucrose [extracellular space] → Pyruvate [cytosol] + Sucrose 6-phosphate [cytosol]. sucrose transport via PEP:Pyr PTS (EC 2.7.1.69), encoded by U3E_RS07715 and U3E_RS14840 and unknown gene and U3E_RS07715.
- H+ [extracellular space] + Thymidine [extracellular space] ⇌ H+ [cytosol] + Thymidine [cytosol]. Thymidine Transport in via Proton Symport Reversible, encoded by U3E_RS11965.
- Sodium [extracellular space] + Thymidine [extracellular space] → Sodium [cytosol] + Thymidine [cytosol]. Thymidine Transport in via Sodium Symport, encoded by U3E_RS11005.
- H+ [extracellular space] + Trimethylamine N-oxide [extracellular space] ⇌ H+ [cytosol] + Trimethylamine N-oxide [cytosol]. Trimethylamine N-oxide transport via proton symport, reversible, no gene assigned.
- H+ [extracellular space] + trimethylamine [extracellular space] ⇌ H+ [cytosol] + trimethylamine [cytosol]. Trimethylamine transport via proton symport, reversible, no gene assigned.
- Phosphoenolpyruvate [cytosol] + Trehalose [extracellular space] → Pyruvate [cytosol] + alpha,alpha-Trehalose 6-phosphate [cytosol]. trehalose transport via PEP:Pyr PTS (EC 2.7.1.69), encoded by U3E_RS11660 and unknown gene and U3E_RS14840 and U3E_RS11660.
- H+ [extracellular space] + uracil [extracellular space] → H+ [cytosol] + uracil [cytosol]. uracil transport in via proton symport, encoded by U3E_RS15495.
- Urea [extracellular space] ⇌ Urea [cytosol]. Urea Transport via Facilitate Diffusion, encoded by U3E_RS07265.
- H+ [extracellular space] + Uridine [extracellular space] ⇌ H+ [cytosol] + Uridine [cytosol]. Uridine Transport in via Proton Symport Reversible, encoded by U3E_RS11965.
- Sodium [extracellular space] + Uridine [extracellular space] → Sodium [cytosol] + Uridine [cytosol]. Uridine Transport in via Sodium Symport, encoded by U3E_RS11005.
- H+ [extracellular space] + L-valine [extracellular space] ⇌ H+ [cytosol] + L-valine [cytosol]. L-valine reversible transport via proton symport, encoded by U3E_RS16530 or U3E_RS10975 or U3E_RS10235.
- Sodium [extracellular space] + L-valine [extracellular space] → Sodium [cytosol] + L-valine [cytosol]. L-Valine Transport in via Sodium Symport, encoded by 1158696.3.2430_27.peg.
- H+ [extracellular space] + Xanthine [extracellular space] → H+ [cytosol] + Xanthine [cytosol]. xanthine transport in via proton symport, encoded by 1158696.3.1403.peg.
- ATP [cytosol] + H2O [cytosol] + Zinc [extracellular space] → ADP [cytosol] + H+ [cytosol] + phosphate [cytosol] + Zinc [cytosol]. zinc transport via ABC system (EC 3.6.3.5), encoded by U3E_RS17510 and unknown gene and U3E_RS17515.
- L-glutamate [extracellular space] + Sodium [extracellular space] → L-glutamate [cytosol] + Sodium [cytosol]. Major Facilitator (Mfs) Tcdb:2.A.18.6.3, encoded by U3E_RS07550.
- formaldehyde [extracellular space] ⇌ formaldehyde [cytosol]. Free Diffusion, no gene assigned.
- Chloride [extracellular space] ⇌ Chloride [cytosol]. Major Facilitator(MFS) TCDB:2.A.1.14.6, no gene assigned.
- 7-Aminoclonazepam [extracellular space] ⇌ 7-Aminoclonazepam [cytosol]. 7-Aminoclonazepam transport, reversible, hypothetical reaction, no gene assigned.
- 7-Amino Nitrozepam [extracellular space] ⇌ 7-Amino Nitrozepam [cytosol]. 7-Amino Nitrozepam transport, reversible, hypothetical reaction, no gene assigned.
- Chloramphenicol [extracellular space] ⇌ Chloramphenicol [cytosol]. Chloramphenicol transport, reversible, hypothetical reaction, no gene assigned.
- Clonazepam [extracellular space] ⇌ Clonazepam [cytosol]. Clonazepam transport, reversible, hypothetical reaction, no gene assigned.
- Nitrosochloramphenicol [extracellular space] ⇌ Nitrosochloramphenicol [cytosol]. Nitrosochloramphenicol transport, reversible, hypothetical reaction, no gene assigned.
- Nitrazepam, Benzalin, Neozepam [extracellular space] ⇌ Nitrazepam, Benzalin, Neozepam [cytosol]. Nitrazepam transport, reversible, hypothetical reaction, no gene assigned.
- Adenosylcobalamin [extracellular space] + ATP [cytosol] + H2O [cytosol] → Adenosylcobalamin [cytosol] + ADP [cytosol] + H+ [cytosol] + phosphate [cytosol]. Adenosylcobalamin transport via ABC system, encoded by 1158696.3.1601_55.peg or 1158696.3.490_55.peg.
- Adenosylcobalamin [cytosol] → Adenosylcobalamin [extracellular space]. Release of B12 by SIMPle Diffusion, no gene assigned.
- ATP [cytosol] + Cob(I)alamin [extracellular space] + H2O [cytosol] → ADP [cytosol] + Cob(I)alamin [cytosol] + H+ [cytosol] + phosphate [cytosol]. Cob(1)alamin transport via ABC system (EC 3.6.3.33), no gene assigned.
- Cob(I)alamin [cytosol] → Cob(I)alamin [extracellular space]. Cobalamin secretion, no gene assigned.
- ATP [cytosol] + Cu2+ [extracellular space] + H2O [cytosol] → ADP [cytosol] + Cu2+ [cytosol] + H+ [cytosol] + phosphate [cytosol]. Copper transport via ABC system (EC 3.6.3.4), encoded by U3E_RS08590.
- ATP [cytosol] + Cu2+ [cytosol] + H2O [cytosol] → ADP [cytosol] + Cu2+ [extracellular space] + H+ [cytosol] + phosphate [cytosol]. Copper export via ATPase (EC 3.6.3, 3.6.3.4), encoded by U3E_RS08590.
- ATP [cytosol] + H2O [cytosol] + potassium [extracellular space] → ADP [cytosol] + H+ [extracellular space] + potassium [cytosol] + phosphate [cytosol]. H+/K+ Gastric/Non-Gastric P-ATPase And ABC ATPase (EC 3.6.3.10, 3.6.3.12), encoded by (U3E_RS09700 or U3E_RS06245) or (U3E_RS06250 or U3E_RS09695) or (U3E_RS06240 or U3E_RS09705).
- potassium [extracellular space] ⇌ potassium [cytosol]. potassium transport via uniport reversible (facilitated diffusion), no gene assigned.
- H+ [extracellular space] + potassium [cytosol] → H+ [cytosol] + potassium [extracellular space]. potassium proton antiporter irreversible, encoded by U3E_RS14860.
- potassium [cytosol] + Ammonium [extracellular space] → potassium [extracellular space] + Ammonium [cytosol]. ammonium transport out via K+ antiport, encoded by U3E_RS06060.
- ATP [cytosol] + H2O [cytosol] + magnesium [extracellular space] → ADP [cytosol] + H+ [cytosol] + magnesium [cytosol] + phosphate [cytosol]. magnesium transport via ABC system (EC 3.6.3.2), no gene assigned.
- magnesium [cytosol] ⇌ magnesium [extracellular space]. magnesium transport in/out via permease (no H+), encoded by U3E_RS07560 or U3E_RS07710.
- ATP [cytosol] + H2O [cytosol] + D-ribose [cytosol] → ADP [cytosol] + H+ [cytosol] + phosphate [cytosol] + D-ribose [extracellular space]. D-ribose transport out via ABC system, encoded by unknown genes and U3E_RS10645.
- ATP [cytosol] + H2O [cytosol] + D-ribose [extracellular space] → ADP [cytosol] + H+ [cytosol] + phosphate [cytosol] + D-ribose [cytosol]. D-ribose transport via ABC system (EC 3.6.3.17), encoded by (U3E_RS10645 and unknown genes or U3E_RS10650.
- ATP [cytosol] + H2O [cytosol] + Thiamin [extracellular space] → ADP [cytosol] + H+ [cytosol] + phosphate [cytosol] + Thiamin [cytosol]. thiamine transport via ABC system, no gene assigned.
- Thiamin [cytosol] → Thiamin [extracellular space]. Thiamine export via diffusion, no gene assigned.